Alanine and Aspartate Metabolism in an organism or community that the file does not name
Subsystem of SRR9206042.asm1 (Gibbons-Lab/2021_microbiome_course_data), a genome-scale metabolic model of an organism or community that the file does not name. It holds 9 reactions and 10 genes.
The model file names no subsystems; reactions are grouped by the subsystem or pathway that their identifiers have in BiGG, VMH, KEGG or MetaCyc, so a group may be only a fragment of its pathway.

- L-Alanine <-> D-Alanine in the cytosol. Alanine racemase (EC 5.1.1.1), encoded by k141_57_167 or k141_6_40. Rhea 20249, 20250; KEGG R00401; MetaNetX MNXR95693.
- 2-Oxoglutarate + L-Alanine <-> L-Glutamate + Pyruvate in the cytosol. L-alanine transaminase (EC 2.6.1.2), encoded by k141_8_66. Rhea 19453, 19454; KEGG R00258; MetaNetX MNXR95698.
- 2-Oxoglutarate + L-Aspartate <-> L-Glutamate + Oxaloacetate in the cytosol. Aspartate transaminase (EC 2.6.1.1), encoded by k141_37_24 or k141_37_40 or k141_8_66. Rhea 21824, 21825; KEGG R00355; MetaNetX MNXR96079.
- L-Asparagine + H2O -> L-Aspartate + Ammonium in the periplasm. L-asparaginase (EC 3.5.1.1, 3.5.1.38, 3.5.5.4), encoded by k141_32_117. Rhea 21016, 21017; KEGG R00485; MetaNetX MNXR96056.
- L-Asparagine + H2O -> L-Aspartate + Ammonium in the cytosol. L-asparaginase (EC 3.5.1.1, 3.5.1.38, 3.5.5.4), encoded by k141_32_117 or k141_44_473. Rhea 21016, 21017; KEGG R00485; MetaNetX MNXR96056.
- L-Aspartate + ATP + L-Glutamine + H2O -> AMP + L-Asparagine + L-Glutamate + H+ + Diphosphate in the cytosol. Asparagine synthase (glutamine-hydrolysing) (EC 6.3.5.4), encoded by k141_0_36 or k141_44_473. Rhea 12228, 12229; KEGG R00578; MetaNetX MNXR96059.
- L-Aspartate + ATP + Ammonium -> AMP + L-Asparagine + H+ + Diphosphate in the cytosol. Asparagine synthetase (EC 6.3.1.1, 6.3.5.4), encoded by k141_0_36. Rhea 11372, 11373; KEGG R00483; MetaNetX MNXR96060.
- L-Aspartate + H2O + O2 -> Hydrogen peroxide + Ammonium + Oxaloacetate in the cytosol. L-aspartate oxidase (EC 1.4.3.16, 1.4.3.2), encoded by k141_44_375. Rhea 19025, 19026; KEGG R00357; MetaNetX MNXR96088.
- L-Aspartate -> Fumarate + Ammonium in the cytosol. L-aspartase (EC 4.3.1.1), encoded by k141_57_175. Rhea 16601, 16602; KEGG R00490; MetaNetX MNXR96099.